Pathway: Metabolic pathways - Ornithinimicrobium sp. INDO-MA30-4 (part 1 of 2)
KEGG pathway ord01100
Organism: Ornithinimicrobium sp. INDO-MA30-4 (Prokaryotes > Bacteria > Actinomycetota > Ornithinimicrobium)
Genes are placed on KEGG's reference pathway by orthology. The organism may not use every step.
Only part of this genome's gene assignments is listed here.
Class: Pathway map

Pentose phosphate pathway, non-oxidative phase, fructose-6P => ribose-5P (module M00007, complete in this genome):
(1) D-Fructose 6-phosphate + D-Glyceraldehyde 3-phosphate <=> D-Erythrose 4-phosphate + D-Xylulose 5-phosphate (R01067, EC 2.2.1.1). Catalysed by transketolase: tkt (L0A91_03765).
(2) D-Erythrose 4-phosphate + D-Fructose 6-phosphate <=> Sedoheptulose 7-phosphate + D-Glyceraldehyde 3-phosphate. Sedoheptulose 7-phosphate + D-Glyceraldehyde 3-phosphate <=> D-Erythrose 4-phosphate + D-Fructose 6-phosphate (R08575, EC 2.2.1.2). Catalysed by transaldolase: tal (L0A91_03760).
(3) Sedoheptulose 7-phosphate + D-Glyceraldehyde 3-phosphate <=> D-Ribose 5-phosphate + D-Xylulose 5-phosphate (R01641, EC 2.2.1.1). Catalysed by transketolase: tkt.
(4) D-Xylulose 5-phosphate <=> D-Ribulose 5-phosphate. D-Ribulose 5-phosphate <=> D-Xylulose 5-phosphate (R01529, EC 5.1.3.1). Catalysed by ribulose-phosphate 3-epimerase: rpe (L0A91_03500).
(5) D-Ribulose 5-phosphate <=> D-Ribose 5-phosphate. D-Ribose 5-phosphate <=> D-Ribulose 5-phosphate (R01056, EC 5.3.1.6). Catalysed by ribose 5-phosphate isomerase B: L0A91_01135.

Cysteine biosynthesis, serine => cysteine (module M00021, complete in this genome):
(1) L-Serine <=> O-Acetyl-L-serine. L-Serine + Acetyl-CoA <=> O-Acetyl-L-serine + CoA (R00586, EC 2.3.1.30). Catalysed by serine O-acetyltransferase: cysE (L0A91_10775).
(2) O-Acetyl-L-serine + Hydrogen sulfide <=> L-Cysteine. O-Acetyl-L-serine + Hydrogen sulfide <=> L-Cysteine + Acetate (R00897, EC 2.5.1.47). Catalysed by cysteine synthase: cysK (L0A91_10780).

Histidine biosynthesis, PRPP => histidine (module M00026, partly present):
(1) 5-Phospho-alpha-D-ribose 1-diphosphate <=> 1-(5-Phospho-D-ribosyl)-ATP. 1-(5-Phospho-D-ribosyl)-ATP + Diphosphate <=> ATP + 5-Phospho-alpha-D-ribose 1-diphosphate (R01071, EC 2.4.2.17). Catalysed by ATP phosphoribosyltransferase: hisG (L0A91_04700).
(2) 1-(5-Phospho-D-ribosyl)-ATP <=> Phosphoribosyl-AMP. 1-(5-Phospho-D-ribosyl)-ATP + H2O <=> Phosphoribosyl-AMP + Diphosphate (R04035, EC 3.6.1.31). Catalysed by phosphoribosyl-AMP cyclohydrolase / phosphoribosyl-ATP pyrophosphohydrolase: hisE (L0A91_04660).
(3) Phosphoribosyl-AMP <=> 5-(5-Phospho-D-ribosylaminoformimino)-1-(5-phosphoribosyl)-imidazole-4-carboxamide. Phosphoribosyl-AMP + H2O <=> 5-(5-Phospho-D-ribosylaminoformimino)-1-(5-phosphoribosyl)-imidazole-4-carboxamide (R04037, EC 3.5.4.19). Catalysed by phosphoribosyl-AMP cyclohydrolase / phosphoribosyl-ATP pyrophosphohydrolase: hisE.
(4) 5-(5-Phospho-D-ribosylaminoformimino)-1-(5-phosphoribosyl)-imidazole-4-carboxamide <=> N-(5'-Phospho-D-1'-ribulosylformimino)-5-amino-1-(5''-phospho-D-ribosyl)-4-imidazolecarboxamide (R04640, EC 5.3.1.16). Catalysed by phosphoribosyl isomerase A: L0A91_03150.
(5) N-(5'-Phospho-D-1'-ribulosylformimino)-5-amino-1-(5''-phospho-D-ribosyl)-4-imidazolecarboxamide <=> D-erythro-1-(Imidazol-4-yl)glycerol 3-phosphate. N-(5'-Phospho-D-1'-ribulosylformimino)-5-amino-1-(5''-phospho-D-ribosyl)-4-imidazolecarboxamide + L-Glutamine <=> D-erythro-1-(Imidazol-4-yl)glycerol 3-phosphate + 1-(5'-Phosphoribosyl)-5-amino-4-imidazolecarboxamide + L-Glutamate (R04558, EC 4.3.2.10). Catalysed by imidazole glycerol-phosphate synthase subunit HisH: hisH (L0A91_04680).
(6) D-erythro-1-(Imidazol-4-yl)glycerol 3-phosphate <=> 3-(Imidazol-4-yl)-2-oxopropyl phosphate. D-erythro-1-(Imidazol-4-yl)glycerol 3-phosphate <=> 3-(Imidazol-4-yl)-2-oxopropyl phosphate + H2O (R03457, EC 4.2.1.19). Catalysed by imidazoleglycerol-phosphate dehydratase / histidinol-phosphatase: hisB (L0A91_04685).
(7) 3-(Imidazol-4-yl)-2-oxopropyl phosphate <=> L-Histidinol phosphate. L-Histidinol phosphate + 2-Oxoglutarate <=> 3-(Imidazol-4-yl)-2-oxopropyl phosphate + L-Glutamate (R03243, EC 2.6.1.9). Catalysed by histidinol-phosphate aminotransferase: hisC (L0A91_04690).
(8) L-Histidinol phosphate <=> L-Histidinol. L-Histidinol phosphate + H2O <=> L-Histidinol + Orthophosphate (R03013, EC 3.1.3.15). Catalysed by imidazoleglycerol-phosphate dehydratase / histidinol-phosphatase: hisB.
(9) L-Histidinol <=> L-Histidinal. L-Histidinol + NAD+ <=> L-Histidinal + NADH + H+ (R03012, EC 1.1.1.23). Catalysed by histidinol dehydrogenase: hisD (L0A91_04695).
(10) L-Histidinal <=> L-Histidine. L-Histidinal + H2O + NAD+ <=> L-Histidine + NADH + H+ (R01163, EC 1.1.1.23). Catalysed by histidinol dehydrogenase: hisD.

Pentose phosphate pathway (Pentose phosphate cycle) (module M00004, partly present):
(1) beta-D-Glucose 6-phosphate <=> D-Glucono-1,5-lactone 6-phosphate. Reaction R02736 or R10907.
(2) D-Glucono-1,5-lactone 6-phosphate <=> 6-Phospho-D-gluconate. Reaction R02035.
(3) 6-Phospho-D-gluconate <=> D-Ribulose 5-phosphate. 6-Phospho-D-gluconate + NADP+ <=> D-Ribulose 5-phosphate + CO2 + NADPH + H+ (R01528, EC 1.1.1.44). Catalysed by 6-phosphogluconate dehydrogenase: gnd (L0A91_12625). Alternatively: 6-Phospho-D-gluconate + NAD+ <=> D-Ribulose 5-phosphate + CO2 + NADH + H+ (R10221, EC 1.1.1.343). Catalysed by 6-phosphogluconate dehydrogenase: gnd.
(4) D-Ribulose 5-phosphate <=> D-Xylulose 5-phosphate. Reaction R01529 (rpe), as in step 4 of module M00007.
(5) From the product of step 3: D-Ribulose 5-phosphate <=> D-Ribose 5-phosphate. Reaction R01056 (L0A91_01135), as in step 5 of module M00007.
(6) D-Ribose 5-phosphate + D-Xylulose 5-phosphate <=> Sedoheptulose 7-phosphate + D-Glyceraldehyde 3-phosphate. Reaction R01641 (tkt), as in step 3 of module M00007.
(7) Sedoheptulose 7-phosphate + D-Glyceraldehyde 3-phosphate <=> D-Erythrose 4-phosphate + D-Fructose 6-phosphate. Reaction R08575 (tal), as in step 2 of module M00007.
(8) D-Erythrose 4-phosphate + D-Xylulose 5-phosphate <=> D-Fructose 6-phosphate + D-Glyceraldehyde 3-phosphate. Reaction R01067 (tkt), as in step 1 of module M00007.
(9) D-Fructose 6-phosphate <=> alpha-D-Glucose 6-phosphate. Reaction R13199.
(10) alpha-D-Glucose 6-phosphate <=> beta-D-Glucose 6-phosphate (R02739, EC 5.1.3.15). Catalysed by glucose-6-phosphate 1-epimerase: L0A91_04265.

Reductive pentose phosphate cycle (Calvin cycle) (module M00165, partly present):
(1) CO2 + D-Ribulose 1,5-bisphosphate <=> 3-Phospho-D-glycerate. Reaction R00024.
(2) 3-Phospho-D-glycerate <=> 3-Phospho-D-glyceroyl phosphate. Reaction R01512.
(3) 3-Phospho-D-glyceroyl phosphate <=> D-Glyceraldehyde 3-phosphate. D-Glyceraldehyde 3-phosphate + Orthophosphate + NAD+ <=> 3-Phospho-D-glyceroyl phosphate + NADH + H+ (R01061, EC 1.2.1.12). Catalysed by glyceraldehyde 3-phosphate dehydrogenase (phosphorylating): gap (L0A91_03715).
(4) D-Glyceraldehyde 3-phosphate <=> Glycerone phosphate (R01015, EC 5.3.1.1). Catalysed by triosephosphate isomerase (TIM): tpiA (L0A91_03725).
(5) D-Glyceraldehyde 3-phosphate + Glycerone phosphate <=> D-Fructose 1,6-bisphosphate. Reaction R01068.
(6) D-Fructose 1,6-bisphosphate <=> D-Fructose 6-phosphate. D-Fructose 1,6-bisphosphate + H2O <=> D-Fructose 6-phosphate + Orthophosphate (R00762, EC 3.1.3.11). Catalysed by fructose-1,6-bisphosphatase II: glpX (L0A91_08230).
(7) D-Fructose 6-phosphate + D-Glyceraldehyde 3-phosphate <=> D-Erythrose 4-phosphate + D-Xylulose 5-phosphate. Reaction R01067 (tkt), as in step 1 of module M00007.
(8) D-Erythrose 4-phosphate + Glycerone phosphate <=> Sedoheptulose 1,7-bisphosphate. Reaction R01829.
(9) From the product of step 7: D-Erythrose 4-phosphate + D-Fructose 6-phosphate <=> Sedoheptulose 7-phosphate + D-Glyceraldehyde 3-phosphate. Reaction R08575 (tal), as in step 2 of module M00007.
(10) From the product of step 8: Sedoheptulose 1,7-bisphosphate <=> Sedoheptulose 7-phosphate. Reaction R01845.
(11) Sedoheptulose 7-phosphate + D-Glyceraldehyde 3-phosphate <=> D-Ribose 5-phosphate + D-Xylulose 5-phosphate. Reaction R01641 (tkt), as in step 3 of module M00007.
(12) D-Ribose 5-phosphate <=> D-Ribulose 5-phosphate. Reaction R01056 (L0A91_01135), as in step 5 of module M00007.
(13) From the product of step 11: D-Xylulose 5-phosphate <=> D-Ribulose 5-phosphate. Reaction R01529 (rpe), as in step 4 of module M00007.
(14) D-Ribulose 5-phosphate <=> D-Ribulose 1,5-bisphosphate. Reaction R01523.

Cobalamin biosynthesis, cobyrinate a,c-diamide => cobalamin (module M00122, partly present):
(1) Cob(II)yrinate a,c diamide <=> Adenosyl cobyrinate a,c diamide. 2 ATP + 2 Cob(II)yrinate a,c diamide + [Reduced NADPH---hemoprotein reductase] <=> 2 Triphosphate + 2 Adenosyl cobyrinate a,c diamide + [Oxidized NADPH---hemoprotein reductase] (R12184, EC 2.5.1.17). Catalysed by cob(I)alamin adenosyltransferase: cobO (L0A91_12175).
(2) Adenosyl cobyrinate a,c diamide <=> Adenosyl cobyrinate hexaamide. Reaction R05225.
(3) Adenosyl cobyrinate hexaamide <=> Adenosyl cobinamide. ATP + Adenosyl cobyrinate hexaamide + (R)-1-Aminopropan-2-ol <=> ADP + Orthophosphate + Adenosyl cobinamide (R07302, EC 6.3.1.10). Catalysed by adenosylcobinamide-phosphate synthase: cbiB (L0A91_12065).
(4) Adenosyl cobinamide <=> Adenosyl cobinamide phosphate. Adenosyl cobinamide + ATP <=> Adenosyl cobinamide phosphate + ADP (R05221, EC 2.7.1.156). Catalysed by adenosylcobinamide kinase / adenosylcobinamide-phosphate guanylyltransferase: L0A91_12070. Alternatively: Adenosyl cobinamide + GTP <=> Adenosyl cobinamide phosphate + GDP (R06558, EC 2.7.1.156). Catalysed by adenosylcobinamide kinase / adenosylcobinamide-phosphate guanylyltransferase: L0A91_12070.
* Alternative to steps 3-4: Adenosyl cobyrinate hexaamide <=> Adenosyl cobinamide phosphate. Adenosyl cobyrinate hexaamide + D-1-Aminopropan-2-ol O-phosphate + ATP <=> Adenosyl cobinamide phosphate + ADP + Orthophosphate (R06529, EC 6.3.1.10). Catalysed by adenosylcobinamide-phosphate synthase: cbiB.
(5) Adenosyl cobinamide phosphate <=> Adenosine-GDP-cobinamide. Adenosyl cobinamide phosphate + GTP <=> Adenosine-GDP-cobinamide + Diphosphate (R05222, EC 2.7.7.62). Catalysed by adenosylcobinamide kinase / adenosylcobinamide-phosphate guanylyltransferase: L0A91_12070.
(6) New starting compound: Dimethylbenzimidazole <=> N1-(5-Phospho-alpha-D-ribosyl)-5,6-dimethylbenzimidazole. Nicotinate D-ribonucleotide + Dimethylbenzimidazole <=> Nicotinate + N1-(5-Phospho-alpha-D-ribosyl)-5,6-dimethylbenzimidazole + H+ (R04148, EC 2.4.2.21). Catalysed by nicotinate-nucleotide--dimethylbenzimidazole phosphoribosyltransferase: L0A91_14220.
(7) N1-(5-Phospho-alpha-D-ribosyl)-5,6-dimethylbenzimidazole <=> alpha-Ribazole. Reaction R04594.
(8) Adenosine-GDP-cobinamide + alpha-Ribazole <=> Cobamide coenzyme. Reaction R05223.

Tyrosine biosynthesis, chorismate => HPP => tyrosine (module M00025, partly present):
(1) Chorismate <=> Prephenate (R01715, EC 5.4.99.5). Catalysed by chorismate mutase / prephenate dehydrogenase: tyrA (L0A91_01020).
(2) Prephenate <=> 3-(4-Hydroxyphenyl)pyruvate. Prephenate + NAD+ <=> 3-(4-Hydroxyphenyl)pyruvate + CO2 + NADH + H+ (R01728, EC 1.3.1.12). Catalysed by chorismate mutase / prephenate dehydrogenase: tyrA.
(3) 3-(4-Hydroxyphenyl)pyruvate <=> L-Tyrosine. L-Tyrosine + 2-Oxoglutarate <=> 3-(4-Hydroxyphenyl)pyruvate + L-Glutamate (R00734, EC 2.6.1.9). Catalysed by histidinol-phosphate aminotransferase: hisC.

Coenzyme A biosynthesis, pantothenate => CoA (module M00120, partly present):
(1) Pantothenate <=> D-4'-Phosphopantothenate. ATP + Pantothenate <=> ADP + D-4'-Phosphopantothenate (R03018, EC 2.7.1.33). Catalysed by type I pantothenate kinase: coaA (L0A91_00305).
(2) D-4'-Phosphopantothenate <=> (R)-4'-Phosphopantothenoyl-L-cysteine. Reaction R04230 or R04231.
(3) (R)-4'-Phosphopantothenoyl-L-cysteine <=> Pantetheine 4'-phosphate. Reaction R03269.
(4) Pantetheine 4'-phosphate <=> Dephospho-CoA. ATP + Pantetheine 4'-phosphate <=> Diphosphate + Dephospho-CoA (R03035, EC 2.7.7.3). Catalysed by pantetheine-phosphate adenylyltransferase: coaD (L0A91_01840).
(5) Dephospho-CoA <=> CoA. ATP + Dephospho-CoA <=> ADP + CoA (R00130, EC 2.7.1.24). Catalysed by dephospho-CoA kinase: coaE (L0A91_06350).

Further reactions:
* Succinate <=> Fumarate. Quinone + Succinate <=> Hydroquinone + Fumarate (R02164, EC 1.3.5.1). Catalysed by succinate dehydrogenase iron-sulfur subunit: L0A91_00010.
* Long-chain trans-2-enoyl-[acyl-carrier protein] => Long-chain acyl-[acyl-carrier protein]. Long-chain acyl-[acyl-carrier protein] + NAD+ <=> Long-chain trans-2-enoyl-[acyl-carrier protein] + NADH + H+ (R13261, EC 1.3.1.118). Catalysed by meromycolic acid enoyl-[acyl-carrier protein] reductase: fabI (L0A91_03885).
* Very-long-chain trans-2-enoyl-[acyl-carrier protein] => Very-long-chain acyl-[acyl-carrier protein]. Very-long-chain acyl-[acyl-carrier protein] + NAD+ <=> Very-long-chain trans-2-enoyl-[acyl-carrier protein] + NADH + H+ (R13265, EC 1.3.1.118). Catalysed by meromycolic acid enoyl-[acyl-carrier protein] reductase: fabI.
* Ultra-long-chain mono-unsaturated trans-2-enoyl-[acyl-carrier protein] <=> Ultra-long-chain mono-unsaturated acyl-[acyl-carrier protein]. Ultra-long-chain mono-unsaturated acyl-[acyl-carrier protein] + NAD+ <=> Ultra-long-chain mono-unsaturated trans-2-enoyl-[acyl-carrier protein] + NADH + H+ (R13269, EC 1.3.1.118). Catalysed by meromycolic acid enoyl-[acyl-carrier protein] reductase: fabI.
* Ultra-long-chain di-unsaturated trans-2-enoyl-[acyl-carrier protein] <=> Ultra-long-chain di-unsaturated acyl-[acyl-carrier protein]. Ultra-long-chain di-unsaturated acyl-[acyl-carrier protein] + NAD+ <=> Ultra-long-chain di-unsaturated trans-2-enoyl-[acyl-carrier protein] + NADH + H+ (R13273, EC 1.3.1.118). Catalysed by meromycolic acid enoyl-[acyl-carrier protein] reductase: fabI.
* Oxaloacetate + Acetyl-CoA <=> Citrate. Citrate + CoA <=> Acetyl-CoA + H2O + Oxaloacetate (R00351, EC 2.3.3.1). Catalysed by citrate synthase: L0A91_07885.
* 2-Oxoglutarate <=> L-Glutamate. L-Glutamate + NADP+ + H2O <=> 2-Oxoglutarate + Ammonia + NADPH + H+ (R00248, EC 1.4.1.4). Catalysed by glutamate dehydrogenase (NADP+): gdhA (L0A91_05020).
* L-Glutamate <=> L-threo-3-Methylaspartate. L-threo-3-Methylaspartate <=> L-Glutamate (R00262, EC 5.4.99.1). Catalysed by methylaspartate mutase sigma subunit: L0A91_04210.
* 7,8-Dihydroneopterin <=> 6-(Hydroxymethyl)-7,8-dihydropterin. 7,8-Dihydroneopterin <=> Glycolaldehyde + 6-(Hydroxymethyl)-7,8-dihydropterin (R03504, EC 4.1.2.25). Catalysed by 7,8-dihydroneopterin aldolase/epimerase/oxygenase: folB (L0A91_15665).
* 6-(Hydroxymethyl)-7,8-dihydropterin <=> Dihydropteroate. 6-(Hydroxymethyl)-7,8-dihydropterin + 4-Aminobenzoate <=> Dihydropteroate + H2O (R03066, EC 2.5.1.15). Catalysed by dihydropteroate synthase: folP (L0A91_15660).
* 6-Hydroxymethyl-7,8-dihydropterin diphosphate <=> Dihydropteroate. 6-Hydroxymethyl-7,8-dihydropterin diphosphate + 4-Aminobenzoate <=> Diphosphate + Dihydropteroate (R03067, EC 2.5.1.15). Catalysed by dihydropteroate synthase: folP.
* L-Methionine <=> S-Adenosyl-L-methionine. Orthophosphate + Diphosphate + S-Adenosyl-L-methionine <=> ATP + L-Methionine + H2O (R00177, EC 2.5.1.6). Catalysed by S-adenosylmethionine synthetase: metK (L0A91_03445).
* 5'-Methylthioadenosine <=> 5-Methylthio-D-ribose. 5'-Methylthioadenosine + H2O <=> Adenine + 5-Methylthio-D-ribose (R01401, EC 3.2.2.9). Catalysed by adenosylhomocysteine nucleosidase: L0A91_14535.
* 5'-Phosphoribosyl-N-formylglycinamide <=> 2-(Formamido)-N1-(5'-phosphoribosyl)acetamidine. ATP + 5'-Phosphoribosyl-N-formylglycinamide + L-Glutamine + H2O <=> ADP + Orthophosphate + 2-(Formamido)-N1-(5'-phosphoribosyl)acetamidine + L-Glutamate (R04463, EC 6.3.5.3). Catalysed by phosphoribosylformylglycinamidine synthase subunit PurS: purS (L0A91_15060); phosphoribosylformylglycinamidine synthase subunit PurQ / glutaminase: purQ (L0A91_15055).
* 1-(5'-Phosphoribosyl)-5-amino-4-imidazolecarboxamide <=> 1-(5'-Phosphoribosyl)-5-formamido-4-imidazolecarboxamide. 10-Formyltetrahydrofolate + 1-(5'-Phosphoribosyl)-5-amino-4-imidazolecarboxamide <=> Tetrahydrofolate + 1-(5'-Phosphoribosyl)-5-formamido-4-imidazolecarboxamide (R04560, EC 2.1.2.3). Catalysed by phosphoribosylaminoimidazolecarboxamide formyltransferase / IMP cyclohydrolase: purH (L0A91_07290).
* 1-(5'-Phosphoribosyl)-5-formamido-4-imidazolecarboxamide <=> IMP. IMP + H2O <=> 1-(5'-Phosphoribosyl)-5-formamido-4-imidazolecarboxamide (R01127, EC 3.5.4.10). Catalysed by phosphoribosylaminoimidazolecarboxamide formyltransferase / IMP cyclohydrolase: purH.
* Pyruvate <=> (S)-2-Acetolactate. (S)-2-Acetolactate + CO2 <=> 2 Pyruvate (R00226, EC 2.2.1.6). Catalysed by acetolactate synthase I/III small subunit: ilvN (L0A91_10370).
* (S)-2-Acetolactate <=> 3-Hydroxy-3-methyl-2-oxobutanoic acid (R05071, EC 1.1.1.86). Catalysed by ketol-acid reductoisomerase: ilvC (L0A91_10365).
* 3-Hydroxy-3-methyl-2-oxobutanoic acid => (R)-2,3-Dihydroxy-3-methylbutanoate. (R)-2,3-Dihydroxy-3-methylbutanoate + NADP+ <=> 3-Hydroxy-3-methyl-2-oxobutanoic acid + NADPH + H+ (R04440, EC 1.1.1.86). Catalysed by ketol-acid reductoisomerase: ilvC.
* (S)-2-Acetolactate => (R)-2,3-Dihydroxy-3-methylbutanoate. (R)-2,3-Dihydroxy-3-methylbutanoate + NADP+ <=> (S)-2-Acetolactate + NADPH + H+ (R04439, EC 1.1.1.86). Catalysed by ketol-acid reductoisomerase: ilvC.
* 2-Oxobutanoate <=> (S)-2-Aceto-2-hydroxybutanoate. Pyruvate + 2-Oxobutanoate <=> (S)-2-Aceto-2-hydroxybutanoate + CO2 (R08648, EC 2.2.1.6). Catalysed by acetolactate synthase I/III small subunit: ilvN.
* (S)-2-Aceto-2-hydroxybutanoate <=> (R)-3-Hydroxy-3-methyl-2-oxopentanoate (R05069, EC 1.1.1.86). Catalysed by ketol-acid reductoisomerase: ilvC.
* (R)-3-Hydroxy-3-methyl-2-oxopentanoate => (R)-2,3-Dihydroxy-3-methylpentanoate. (R)-2,3-Dihydroxy-3-methylpentanoate + NADP+ <=> (R)-3-Hydroxy-3-methyl-2-oxopentanoate + NADPH + H+ (R05068, EC 1.1.1.86). Catalysed by ketol-acid reductoisomerase: ilvC.
* alpha-D-Glucose <=> alpha-D-Glucose 6-phosphate. Polyphosphate + alpha-D-Glucose <=> Polyphosphate + alpha-D-Glucose 6-phosphate (R02189, EC 2.7.1.63). Catalysed by polyphosphate glucokinase: L0A91_03060.
* Dolichyl phosphate D-mannose + [Protein]-L-serine <=> (Man)1 (Ser/Thr)1. Dolichyl phosphate D-mannose + [Protein]-L-serine <=> Dolichyl phosphate + G13027 (R07620, EC 2.4.1.109). Catalysed by dolichyl-phosphate-mannose-protein mannosyltransferase: L0A91_16325.
* Isochorismate <=> 2-Succinyl-5-enolpyruvyl-6-hydroxy-3-cyclohexene-1-carboxylate. Isochorismate + 2-Oxoglutarate <=> 2-Succinyl-5-enolpyruvyl-6-hydroxy-3-cyclohexene-1-carboxylate + CO2 (R08165, EC 2.2.1.9). Catalysed by 2-succinyl-5-enolpyruvyl-6-hydroxy-3-cyclohexene-1-carboxylate synthase: menD (L0A91_08980).
* 2-Succinylbenzoate <=> 2-Succinylbenzoyl-CoA. ATP + 2-Succinylbenzoate + CoA <=> AMP + Diphosphate + 2-Succinylbenzoyl-CoA (R04030, EC 6.2.1.26). Catalysed by o-succinylbenzoate---CoA ligase: L0A91_15905.
* 5-Aminolevulinate <=> Porphobilinogen. 2 5-Aminolevulinate <=> Porphobilinogen + 2 H2O (R00036, EC 4.2.1.24). Catalysed by porphobilinogen synthase: hemB (L0A91_15845).
* Glycine <=> Ammonia. Glycine + Tetrahydrofolate + NAD+ <=> 5,10-Methylenetetrahydrofolate + Ammonia + CO2 + NADH + H+ (R01221, EC 1.4.1.27). Catalysed by dihydrolipoyl dehydrogenase: lpdA (L0A91_06055); glycine cleavage system H protein: gcvH (L0A91_04440).
* Riboflavin <=> FMN. ATP + Riboflavin <=> ADP + FMN (R00549, EC 2.7.1.26). Catalysed by riboflavin kinase / FMN adenylyltransferase: L0A91_02330.
* FMN <=> FAD. ATP + FMN <=> Diphosphate + FAD (R00161, EC 2.7.7.2). Catalysed by riboflavin kinase / FMN adenylyltransferase: L0A91_02330.
* Thiamin monophosphate <=> Thiamin diphosphate. ATP + Thiamin monophosphate <=> ADP + Thiamin diphosphate (R00617, EC 2.7.4.16). Catalysed by thiamine-monophosphate kinase: L0A91_01790.
* Demethylmenaquinol <=> Menaquinol. Demethylmenaquinol + S-Adenosyl-L-methionine <=> Menaquinol + S-Adenosyl-L-homocysteine (R09736, EC 2.1.1.163). Catalysed by demethylmenaquinone methyltransferase / 2-methoxy-6-polyprenyl-1,4-benzoquinol methylase: L0A91_08925.
* 2-Methoxy-6-all-trans-polyprenyl-1,4-benzoquinol <=> 5-Methoxy-2-methyl-3-(all-trans-polyprenyl)benzene-1,4-diol. S-Adenosyl-L-methionine + 2-Methoxy-6-all-trans-polyprenyl-1,4-benzoquinol <=> S-Adenosyl-L-homocysteine + 5-Methoxy-2-methyl-3-(all-trans-polyprenyl)benzene-1,4-diol (R09737, EC 2.1.1.201). Catalysed by demethylmenaquinone methyltransferase / 2-methoxy-6-polyprenyl-1,4-benzoquinol methylase: L0A91_08925.
* L-Aspartate 4-semialdehyde <=> (2S,4S)-4-Hydroxy-2,3,4,5-tetrahydrodipicolinate. L-Aspartate 4-semialdehyde + Pyruvate <=> (2S,4S)-4-Hydroxy-2,3,4,5-tetrahydrodipicolinate + H2O (R10147, EC 4.3.3.7). Catalysed by 4-hydroxy-tetrahydrodipicolinate synthase: dapA (L0A91_14300).
* L-Homoserine <=> O-Phospho-L-homoserine. ATP + L-Homoserine <=> ADP + O-Phospho-L-homoserine (R01771, EC 2.7.1.39). Catalysed by homoserine kinase: L0A91_00900.
* (3S)-3-Hydroxyadipyl-CoA <=> 3-Oxoadipyl-CoA. (3S)-3-Hydroxyadipyl-CoA + NAD+ <=> 3-Oxoadipyl-CoA + NADH + H+ (R06941, EC 1.1.1.157). Catalysed by 3-hydroxybutyryl-CoA dehydrogenase: L0A91_00590.
* Enzyme N6-(dihydrolipoyl)lysine <=> Enzyme N6-(lipoyl)lysine. Enzyme N6-(dihydrolipoyl)lysine + NAD+ <=> Enzyme N6-(lipoyl)lysine + NADH + H+ (R07618, EC 1.8.1.4). Catalysed by dihydrolipoyl dehydrogenase: lpdA.
* 1-Deoxy-D-xylulose 5-phosphate <=> 2-C-Methyl-D-erythritol 4-phosphate. 2-C-Methyl-D-erythritol 4-phosphate + NADP+ <=> 1-Deoxy-D-xylulose 5-phosphate + NADPH + H+ (R05688, EC 1.1.1.267). Catalysed by 1-deoxy-D-xylulose-5-phosphate reductoisomerase: dxr (L0A91_02095).
